One subsystem of Lactobacillus secaliphilus strain DSM 17896 (Tjmoutinho/Lactobacillus), a genome-scale metabolic model of Limosilactobacillus secaliphilus: 7 reactions and 7 genes.
The model file names no subsystems; reactions are grouped by the subsystem or pathway that their identifiers have in BiGG, VMH, KEGG or MetaCyc, so a group may be only a fragment of its pathway.

1. ATP:N-ribosylnicotinamide 5'-phosphotransferase, EC 2.7.1.22
   ATP + N-Ribosylnicotinamide <=> ADP + H+ + Nicotinamide ribonucleotide  (cytosol)
   Genes: 396268_._3_._peg_._396

2. ATP:nicotinamide-nucleotide adenylyltransferase, EC 2.7.7.1, 2.7.7.18
   ATP + Nicotinamide ribonucleotide <=> NAD + PPi  (cytosol)
   Genes: 396268_._3_._peg_._196

3. ATP:NAD+ 2'-phosphotransferase, EC 2.7.1.23
   ATP + NAD <=> NADP + ADP + H+  (cytosol)
   Genes: 396268_._3_._peg_._300

4. Nicotinate-nucleotide:pyrophosphate phosphoribosyltransferase (carboxylating), EC 2.4.2.19
   H+ + PRPP + Quinolinate => CO2 + PPi + Nicotinate ribonucleotide  (cytosol)
   Genes: 396268_._3_._peg_._676

5. ATP:nicotinamide-nucleotide adenylyltransferase, EC 2.7.7.1, 2.7.7.18
   ATP + Nicotinate ribonucleotide <=> PPi + Deamido-NAD  (cytosol)
   Genes: 396268_._3_._peg_._196 or 396268_._3_._peg_._196

6. deamido-NAD+:ammonia ligase (AMP-forming), EC 6.3.1.5, 6.3.5.1
   ATP + NH3 + Deamido-NAD => NAD + PPi + AMP + 2 H+  (cytosol)
   Genes: 396268_._3_._peg_._1385

7. Nicotinate D-ribonucleotide:diphosphate phosphoribosyltransferase, EC 2.4.2.11
   PPi + Nicotinate ribonucleotide <=> PRPP + Niacin  (cytosol)
   Genes: 396268_._3_._peg_._1386 or 396268_._3_._peg_._1477

Subsystem: Nicotinate and nicotinamide metabolism